Pathway: Glycine, serine and threonine metabolism - Clostridium perfringens 13
KEGG pathway cpe00260
Organism: Clostridium perfringens 13 (Prokaryotes > Bacteria > Clostridia > Clostridium)
Projected from a reference pathway through KEGG orthologs, so not all of it need apply to this organism.
Class: Metabolism > Amino acid metabolism

## Reactions
- L-Aspartate => 4-Phospho-L-aspartate. ATP + L-Aspartate <=> ADP + 4-Phospho-L-aspartate (R00480, EC 2.7.2.4). Catalysed by aspartate kinase: CPE1678.
- 4-Phospho-L-aspartate => L-Aspartate 4-semialdehyde. L-Aspartate 4-semialdehyde + Orthophosphate + NADP+ <=> 4-Phospho-L-aspartate + NADPH + H+ (R02291, EC 1.2.1.11). Catalysed by aspartate-semialdehyde dehydrogenase: CPE1904.
- Glycine <=> L-Serine. 5,10-Methylenetetrahydrofolate + Glycine + H2O <=> Tetrahydrofolate + L-Serine (R00945, EC 2.1.2.1). Catalysed by glycine hydroxymethyltransferase: CPE1929.
- L-Serine => Pyruvate. L-Serine <=> Pyruvate + Ammonia (R00220, EC 4.3.1.17, 4.3.1.19). Catalysed by L-serine dehydratase: CPE0988, CPE0989, CPE2623, CPE2624; threonine dehydratase: CPE1165.
- 3-Phospho-D-glycerate <=> 3-Phosphonooxypyruvate. 3-Phospho-D-glycerate + NAD+ <=> 3-Phosphonooxypyruvate + NADH + H+ (R01513, EC 1.1.1.95). Catalysed by D-3-phosphoglycerate dehydrogenase / 2-oxoglutarate reductase: CPE0054.
- L-Threonine => 2-Oxobutanoate. L-Threonine <=> 2-Oxobutanoate + Ammonia (R00996, EC 4.3.1.19). Catalysed by threonine dehydratase: CPE1165.
- L-Serine => Phosphatidylserine. CDP-diacylglycerol + L-Serine <=> CMP + Phosphatidylserine (R01800, EC 2.7.8.8). Catalysed by CDP-diacylglycerol---serine O-phosphatidyltransferase: CPE1329.
- D-Glycerate => 2-Phospho-D-glycerate. D-Glycerate + ATP <=> 2-Phospho-D-glycerate + ADP (R08572, EC 2.7.1.165). Catalysed by glycerate 2-kinase: CPE0861.
- 2-Phospho-D-glycerate <=> 3-Phospho-D-glycerate (R01518, EC 5.4.2.12). Catalysed by 2,3-bisphosphoglycerate-independent phosphoglycerate mutase: CPE1301.
